Pathway: Steroid biosynthesis - Sphingopyxis sp. OPL5
KEGG pathway spog00100
Organism: Sphingopyxis sp. OPL5 (Prokaryotes > Bacteria > Alphaproteobacteria > Sphingopyxis)
The steps and any description are KEGG's general ones. This genome's genes are matched to them by orthology.
Only part of this genome's gene assignments is listed here.
Class: Metabolism > Lipid metabolism

## Reactions
* Cholesterol ester => Cholesterol. Cholesterol ester + H2O <=> Cholesterol + Fatty acid (R01462, EC 3.1.1.13). Catalysed by TAG lipase / steryl ester hydrolase / phospholipase A2 / LPA acyltransferase: EEB18_014800.
